C5-Branched dibasic acid metabolism in Mycobacterium leprae (strain TN)
Subsystem of Path2Models BMID000000142004, a genome-scale metabolic model of Mycobacterium leprae (strain TN). It holds 5 reactions and 9 genes.
The model assigns no subsystems; reactions are grouped by the KEGG pathway of their KEGG reaction, so a group may be only a fragment of its pathway. Arrows are two-way because the pipeline did not curate directions.

reaction | equation | compartment | EC | gene rule | PMID
MNXR15483_i: R03898 | H2O + citraconate(2-) <=> D-erythro-3-methylmalate(2-) | intracellular | 4.2.1.35 | ML1684 or ML1685 | -
MNXR14719_i: (2R,3S)-3-methylmalate:NAD+ oxidoreductase | NADH(2-) + CO(2) + 2-oxobutanoate <=> D-erythro-3-methylmalate(2-) + NAD(+) | intracellular | 1.1.1.85, 1.1.1.n5 | ML1691 | -
MNXR7636_i: (R)-2-Methylmalate hydro-lyase | H2O + citraconate(2-) <=> D-citramalate(2-) | intracellular | 4.2.1.35 | ML1684 or ML1685 | -
MNXR392_i: pyruvate:pyruvate acetaldehydetransferase (decarboxylating) | H(+) + 2 pyruvate <=> CO(2) + 2-acetyllactate | intracellular | 2.2.1.6, 4.1.3.18 | ML0354 or ML1695 or ML1696 or ML2083 | -
MNXR3139_i: Itaconate:CoA ligase (ADP-forming) | CoA + itaconate(2-) + ATP <=> itaconyl-CoA(5-) + ADP + phosphate | intracellular | 6.2.1.5 | ML0155 or ML0156 | -